Murein Recycling in Oligella urethralis DSM 7531
Subsystem of EMBL GEMs Oligella urethralis DSM 7531, a genome-scale metabolic model of Oligella urethralis DSM 7531. It holds 31 reactions and 15 genes.
The model file names no subsystems; reactions are grouped by the subsystem or pathway that their identifiers have in BiGG, VMH, KEGG or MetaCyc, so a group may be only a fragment of its pathway.

reaction | equation | compartment | EC | gene rule | PMID
ALAALAD: D-alanine-D-alanine dipeptidase | D-Alanyl-D-alanine + H2O → 2 D-Alanine | cytosol | 3.4.13.22 | ddpX | -
MDDEP3pp: Murein D,D-endopeptidase (murein5px4p) (periplasm) | H2O + Two disacharide linked murein units, pentapeptide crosslinked tetrapeptide (A2pm->D-ala) (middle of chain) → Two linked disacharide pentapeptide and tetrapeptide murein units (uncrosslinked, middle of chain) | periplasm | - | DYH35_RS05385 | -
MDDEP4pp: Murein D,D-endopeptidase (murein4px4px4p) (periplasm) | H2O + Three disacharide linked murein units (tetrapeptide crosslinked tetrapeptide (A2pm->D-ala) & tetrapeptide corsslinked tetrapeptide (A2pm->D-ala)) (middle of chain) → Three disacharide linked murein units (tetrapeptide crosslinked tetrapeptide (A2pm->D-ala), one uncrosslinked tetrapaptide) (middle of chain) | periplasm | - | DYH35_RS05385 | -
MLTGY4pp: Murein lytic transglycosylase (murein4px4p4p) (periplasm) | Three disacharide linked murein units (tetrapeptide crosslinked tetrapeptide (A2pm->D-ala), one uncrosslinked tetrapaptide) (middle of chain) → N-Acetyl-D-glucosamine(anhydrous)N-Acetylmuramyl-tetrapeptide + Two disacharide linked murein units, tetrapeptide corsslinked tetrapeptide (A2pm->D-ala) (middle of chain) | periplasm | - | mltA or mltB or DYH35_RS01965 or DYH35_RS09290 | -
AGM4PApp: N-Acetyl-D-glucosamine(anhydrous)N-Acetylmuramyl-tetrapeptide amidase (periplasm) | N-Acetyl-D-glucosamine(anhydrous)N-Acetylmuramyl-tetrapeptide + H2O → L-alanine-D-glutamate-meso-2,6-diaminoheptanedioate-D-alanine + N-Acetyl-D-glucosamine(anhydrous)N-Acetylmuramic acid | periplasm | - | DYH35_RS08595 | -
4PCPpp: Tetrapeptide L,D-carboxypeptidase (periplasm) | L-alanine-D-glutamate-meso-2,6-diaminoheptanedioate-D-alanine + H2O → L-alanine-D-glutamate-meso-2,6-diaminoheptanedioate + D-Alanine | periplasm | - | - | -
3PEPTabcpp: Tripeptide (LalaDgluMdap) transport via ABC system (periplasm) | ATP [cytosol] + H2O [cytosol] + L-alanine-D-glutamate-meso-2,6-diaminoheptanedioate [periplasm] → L-alanine-D-glutamate-meso-2,6-diaminoheptanedioate [cytosol] + ADP [cytosol] + H+ [cytosol] + Phosphate [cytosol] | several | - | - | -
UM3PL: UDP-N-acetylmuramate:L-alanyl-gamma-D-glutamyl-meso-diaminopimelate ligase | L-alanine-D-glutamate-meso-2,6-diaminoheptanedioate + ATP + UDP-N-acetylmuramate → ADP + H+ + Phosphate + UDP-N-acetylmuramoyl-L-alanyl-D-gamma-glutamyl-meso-2,6-diaminopimelate | cytosol | - | mpl | -
AGMt2pp: GlcNAc-anhMurNAc transport in via proton symport (periplasm) | N-Acetyl-D-glucosamine(anhydrous)N-Acetylmuramic acid [periplasm] + H+ [periplasm] → N-Acetyl-D-glucosamine(anhydrous)N-Acetylmuramic acid [cytosol] + H+ [cytosol] | several | - | DYH35_RS00995 | -
AGMH: N-Acetyl-D-glucosamine(anhydrous)N-Acetylmuramyl beta -1,4-N-acetylglucosaminidase | N-Acetyl-D-glucosamine(anhydrous)N-Acetylmuramic acid + H2O → N-Acetyl-D-glucosamine + 1,6-anhydrous-N-Acetylmuramate | cytosol | - | nagZ | -
ACGAMK: N-acetylglucosamine kinase | N-Acetyl-D-glucosamine + ATP → N-Acetyl-D-glucosamine 6-phosphate + ADP + H+ | cytosol | 2.7.1.59 | - | -
ANHMK: 1,6-anhydrous-N-Acetylmuramate kinase | 1,6-anhydrous-N-Acetylmuramate + ATP + H2O → N-acetylmuramate 6-phosphate + ADP + H+ | cytosol | - | DYH35_RS01455 | -
AGM4Pt2pp: GlcNAc-anhMurNAc tetrapeptide transport in via proton symport (periplasm) | N-Acetyl-D-glucosamine(anhydrous)N-Acetylmuramyl-tetrapeptide [periplasm] + H+ [periplasm] → N-Acetyl-D-glucosamine(anhydrous)N-Acetylmuramyl-tetrapeptide [cytosol] + H+ [cytosol] | several | - | DYH35_RS00995 | -
AGM4PA: N-Acetyl-D-glucosamine(anhydrous)N-Acetylmuramyl-tetrapeptide amidase | N-Acetyl-D-glucosamine(anhydrous)N-Acetylmuramyl-tetrapeptide + H2O → L-alanine-D-glutamate-meso-2,6-diaminoheptanedioate-D-alanine + N-Acetyl-D-glucosamine(anhydrous)N-Acetylmuramic acid | cytosol | - | ampD | -
4PCP: Tetrapeptide L,D-carboxypeptidase | L-alanine-D-glutamate-meso-2,6-diaminoheptanedioate-D-alanine + H2O → L-alanine-D-glutamate-meso-2,6-diaminoheptanedioate + D-Alanine | cytosol | - | DYH35_RS05590 | -
UM4PL: UDP-N-acetylmuramate:L-alanyl-gamma-D-glutamyl-meso-diaminopimelate-D-alanine ligase | L-alanine-D-glutamate-meso-2,6-diaminoheptanedioate-D-alanine + ATP + UDP-N-acetylmuramate → ADP + H+ + Phosphate + UDP-N-acetylmuramoyl-L-alanyl-D-gamma-glutamyl-meso-2,6-diaminopimelate-D-alanine | cytosol | - | mpl | -
UM4PCP: UDP-N-acetylmuramoyl-L-alanyl-D-gamma-glutamyl-meso-2,6-diaminopimelate-D-alanine L,D-carboxypeptidase | H2O + UDP-N-acetylmuramoyl-L-alanyl-D-gamma-glutamyl-meso-2,6-diaminopimelate-D-alanine → D-Alanine + UDP-N-acetylmuramoyl-L-alanyl-D-gamma-glutamyl-meso-2,6-diaminopimelate | cytosol | - | DYH35_RS05590 | -
AGM4PCP: N-Acetyl-D-glucosamine(anhydrous)N-Acetylmuramyl-tetrapeptide L,D-carboxypeptidase | N-Acetyl-D-glucosamine(anhydrous)N-Acetylmuramyl-tetrapeptide + H2O → D-Alanine + N-Acetyl-D-glucosamine(anhydrous)N-Acetylmuramyl-tripeptide | cytosol | - | DYH35_RS05590 | -
AGM3PA: N-Acetyl-D-glucosamine(anhydrous)N-Acetylmuramyl-tripeptide amidase | N-Acetyl-D-glucosamine(anhydrous)N-Acetylmuramyl-tripeptide + H2O → L-alanine-D-glutamate-meso-2,6-diaminoheptanedioate + N-Acetyl-D-glucosamine(anhydrous)N-Acetylmuramic acid | cytosol | - | ampD | -
AGM3PH: N-Acetyl-D-glucosamine(anhydrous)N-Acetylmuramyl-tripeptide beta -1,4-N-acetylglucosaminidase | N-Acetyl-D-glucosamine(anhydrous)N-Acetylmuramyl-tripeptide + H2O → N-Acetyl-D-glucosamine + 1,6-anhydrous-N-Acetylmuramyl-tripeptide | cytosol | - | nagZ | -
AM3PA: Anhydrous-N-Acetylmuramyl-tripeptide amidase | 1,6-anhydrous-N-Acetylmuramyl-tripeptide + H2O → L-alanine-D-glutamate-meso-2,6-diaminoheptanedioate + 1,6-anhydrous-N-Acetylmuramate | cytosol | - | ampD | -
AGM4PH: N-Acetyl-D-glucosamine(anhydrous)N-Acetylmuramyl-tetrapeptide beta -1,4-N-acetylglucosaminidase | N-Acetyl-D-glucosamine(anhydrous)N-Acetylmuramyl-tetrapeptide + H2O → N-Acetyl-D-glucosamine + 1,6-anhydrous-N-Acetylmuramyl-tetrapeptide | cytosol | - | nagZ | -
AM4PA: Anhydrous-N-Acetylmuramyl-tetrapeptide amidase | 1,6-anhydrous-N-Acetylmuramyl-tetrapeptide + H2O → L-alanine-D-glutamate-meso-2,6-diaminoheptanedioate-D-alanine + 1,6-anhydrous-N-Acetylmuramate | cytosol | - | ampD | -
AM4PCP: Anhydrous-N-Acetylmuramyl-tetrapeptide L,D-carboxypeptidase | 1,6-anhydrous-N-Acetylmuramyl-tetrapeptide + H2O → D-Alanine + 1,6-anhydrous-N-Acetylmuramyl-tripeptide | cytosol | - | DYH35_RS05590 | -
MDDEP1pp: Murein D,D-endopeptidase (murein4px4p) (periplasm) | H2O + Two disacharide linked murein units, tetrapeptide corsslinked tetrapeptide (A2pm->D-ala) (middle of chain) → Two linked disacharide tetrapeptide murein units (uncrosslinked, middle of chain) | periplasm | - | DYH35_RS05385 | -
MLTGY1pp: Murein lytic transglycosylase (murein4p4p) (periplasm) | Two linked disacharide tetrapeptide murein units (uncrosslinked, middle of chain) → 2 N-Acetyl-D-glucosamine(anhydrous)N-Acetylmuramyl-tetrapeptide | periplasm | - | mltA or mltB or DYH35_RS01965 or DYH35_RS09290 | -
MLDEP2pp: Murein L,D-endopeptidase (murein5px3p) (periplasm) | H2O + Two disacharide linked murein units, pentapeptide corsslinked tripeptide (A2pm->A2pm) (middle of chain) → Two linked disacharide pentapeptide and tripeptide murein units (uncrosslinked, middle of chain) | periplasm | - | DYH35_RS09435 or DYH35_RS05635 | -
MLTGY2pp: Murein lytic transglycosylase (murein4p3p) (periplasm) | Two linked disacharide tetrapeptide and tripeptide murein units (uncrosslinked, middle of chain) → N-Acetyl-D-glucosamine(anhydrous)N-Acetylmuramyl-tripeptide + N-Acetyl-D-glucosamine(anhydrous)N-Acetylmuramyl-tetrapeptide | periplasm | - | mltA or mltB or DYH35_RS01965 or DYH35_RS09290 | -
AGM3PApp: N-Acetyl-D-glucosamine(anhydrous)N-Acetylmuramyl-tripeptide amidase (periplasm) | N-Acetyl-D-glucosamine(anhydrous)N-Acetylmuramyl-tripeptide + H2O → L-alanine-D-glutamate-meso-2,6-diaminoheptanedioate + N-Acetyl-D-glucosamine(anhydrous)N-Acetylmuramic acid | periplasm | - | DYH35_RS08595 | -
AGM3Pt2pp: GlcNAc-anhMurNAc tripeptide transport in via proton symport (periplasm) | N-Acetyl-D-glucosamine(anhydrous)N-Acetylmuramyl-tripeptide [periplasm] + H+ [periplasm] → N-Acetyl-D-glucosamine(anhydrous)N-Acetylmuramyl-tripeptide [cytosol] + H+ [cytosol] | several | - | DYH35_RS00995 | -
MLTGY3pp: Murein lytic transglycosylase (murein3p3p) (periplasm) | Two linked disacharide tripeptide murein units (uncrosslinked, middle of chain) → 2 N-Acetyl-D-glucosamine(anhydrous)N-Acetylmuramyl-tripeptide | periplasm | - | mltA or mltB or DYH35_RS01965 or DYH35_RS09290 | -